EMBL GEMs Achromobacter xylosoxidans NCTC10807: Murein Biosynthesis
Organism: Achromobacter xylosoxidans NCTC10807
11 reactions and 10 genes.
The model file names no subsystems; reactions are grouped by the subsystem or pathway that their identifiers have in BiGG, VMH, KEGG or MetaCyc, so a group may be only a fragment of its pathway.

reaction | equation | compartment | EC | gene rule | PMID
Murein D,D-carboxypeptidase (murein5p3p) (periplasm) | H2O + Two linked disacharide pentapeptide and tripeptide murein units (uncrosslinked, middle of chain) -> D-Alanine + Two linked disacharide tetrapeptide and tripeptide murein units (uncrosslinked, middle of chain) | periplasm | 3.4.16.4 | I6I48_RS28955 [WP_006385646_1] or WP_035182572.1 or WP_054443617.1 | -
Murein polymerizing transglycosylase | 2 Undecaprenyl-diphospho-N-acetylmuramoyl-(N-acetylglucosamine)-L-ala-D-glu-meso-2,6-diaminopimeloyl-D-ala-D-ala [cytosol] -> 2 H+ [cytosol] + 2 Undecaprenyl diphosphate [cytosol] + Two linked disacharide pentapeptide murein units (uncrosslinked, middle of chain) [periplasm] | several | - | WP_024068432.1 or WP_024070772.1 or WP_054437164.1 or (WP_006384005.1 and WP_024068432.1) or (WP_006384005.1 and WP_054437164.1) | -
Murein crosslinking transpeptidase 1A:(A2pm->D-ala) (periplasm) | Two linked disacharide pentapeptide murein units (uncrosslinked, middle of chain) -> D-Alanine + Two disacharide linked murein units, pentapeptide crosslinked tetrapeptide (A2pm->D-ala) (middle of chain) | periplasm | - | I6I48_RS08540 [WP_006388777_1] or mrdA [WP_006389858_1] or WP_024068432.1 | -
Murein D,D-carboxypeptidase (murein5px4p) (periplasm) | H2O + Two disacharide linked murein units, pentapeptide crosslinked tetrapeptide (A2pm->D-ala) (middle of chain) -> D-Alanine + Two disacharide linked murein units, tetrapeptide corsslinked tetrapeptide (A2pm->D-ala) (middle of chain) | periplasm | 3.4.16.4 | I6I48_RS28955 [WP_006385646_1] or WP_035182572.1 or WP_054443617.1 | -
Murein crosslinking transpeptidase 1B:(A2pm->A2pm) (periplasm) | Two linked disacharide pentapeptide murein units (uncrosslinked, middle of chain) -> D-Alanyl-D-alanine + Two disacharide linked murein units, pentapeptide corsslinked tripeptide (A2pm->A2pm) (middle of chain) | periplasm | - | WP_024068432.1 | -
Murein L,D-carboxypeptidase (murein5px3p) (periplasm) | H2O + Two disacharide linked murein units, pentapeptide corsslinked tripeptide (A2pm->A2pm) (middle of chain) -> D-Alanyl-D-alanine + Two disacharide linked murein units, tripeptide crosslinked tripeptide (A2pm->A2pm) (middle of chain) | periplasm | 3.4.17.13 | - | -
Murein D,D-carboxypeptidase (murein5p5p) (periplasm) | H2O + Two linked disacharide pentapeptide murein units (uncrosslinked, middle of chain) -> D-Alanine + Two linked disacharide pentapeptide and tetrapeptide murein units (uncrosslinked, middle of chain) | periplasm | 3.4.16.4 | I6I48_RS28955 [WP_006385646_1] or WP_035182572.1 or WP_054443617.1 | -
Murein D,D-carboxypeptidase (murein5p4p) (periplasm) | H2O + Two linked disacharide pentapeptide and tetrapeptide murein units (uncrosslinked, middle of chain) -> D-Alanine + Two linked disacharide tetrapeptide murein units (uncrosslinked, middle of chain) | periplasm | 3.4.16.4 | I6I48_RS28955 [WP_006385646_1] or WP_035182572.1 or WP_054443617.1 | -
Murein polymerizing transglycosylase 2 (three linked units) | Undecaprenyl-diphospho-N-acetylmuramoyl-(N-acetylglucosamine)-L-ala-D-glu-meso-2,6-diaminopimeloyl-D-ala-D-ala [cytosol] + Two linked disacharide pentapeptide murein units (uncrosslinked, middle of chain) [periplasm] -> H+ [cytosol] + Undecaprenyl diphosphate [cytosol] + Three linked disacharide pentapeptide murein units (uncrosslinked, middle of chain) [periplasm] | several | - | mtgA [WP_006388590_1] or WP_024068432.1 or WP_054437164.1 or (WP_006384005.1 and WP_024068432.1) or (WP_006384005.1 and WP_054437164.1) | -
Murein crosslinking transpeptidase 1A:(A2pm->D-ala) (periplasm) | Three linked disacharide pentapeptide murein units (uncrosslinked, middle of chain) -> 2 D-Alanine + Three disacharide linked murein units (pentapeptide crosslinked tetrapeptide (A2pm->D-ala) tetrapeptide corsslinked tetrapeptide (A2pm->D-ala)) (middle of chain) | periplasm | - | I6I48_RS08540 [WP_006388777_1] or mrdA [WP_006389858_1] or WP_024068432.1 | -
Murein D,D-carboxypeptidase (murein5px4px4p) (periplasm) | H2O + Three disacharide linked murein units (pentapeptide crosslinked tetrapeptide (A2pm->D-ala) tetrapeptide corsslinked tetrapeptide (A2pm->D-ala)) (middle of chain) -> D-Alanine + Three disacharide linked murein units (tetrapeptide crosslinked tetrapeptide (A2pm->D-ala) & tetrapeptide corsslinked tetrapeptide (A2pm->D-ala)) (middle of chain) | periplasm | 3.4.16.4 | I6I48_RS28955 [WP_006385646_1] or WP_035182572.1 or WP_054443617.1 | -

Genes: I6I48_RS08540, mrdA, WP_024068432.1, I6I48_RS28955, WP_035182572.1, WP_054443617.1, WP_024070772.1, WP_054437164.1, WP_006384005.1, mtgA